One subsystem of GCA_013009555.1 (dienerlab/2026_strain_course), a genome-scale metabolic model of an organism or community that the file does not name: 6 reactions and 13 genes.

1. Lactose galactohydrolase, EC 3.2.1.108
   H2O + LACT → D-Glucose + Galactose  (cytosol)
   Genes: CP046176_1_1524 or CP046176_1_1525 or CP046176_1_1746 or CP046176_1_185 or CP046176_1_3427 or CP046176_1_3552 or CP046176_1_3722 or CP046176_1_3765 or CP046176_1_3833 or CP046176_1_4295 or CP046176_1_4555 or CP046176_1_511 or CP046176_1_838

2. Lactose galactohydrolase, EC 3.2.1.108
   H2O + beta-Lactose → beta-D-Glucose + beta D-Galactose  (cytosol)
   Genes: CP046176_1_1524 or CP046176_1_1525 or CP046176_1_185 or CP046176_1_3427 or CP046176_1_3552 or CP046176_1_3722 or CP046176_1_3765 or CP046176_1_3833 or CP046176_1_4295 or CP046176_1_511

3. Lactose galactohydrolase, EC 3.2.1.108
   H2O + LACT → Galactose + ALPHA-D-GLUCOSE  (cytosol)
   Genes: CP046176_1_1524 or CP046176_1_1525 or CP046176_1_1746 or CP046176_1_185 or CP046176_1_3427 or CP046176_1_3552 or CP046176_1_3722 or CP046176_1_3765 or CP046176_1_3833 or CP046176_1_4295 or CP046176_1_4555 or CP046176_1_511 or CP046176_1_838

4. Lactose galactohydrolase, EC 3.2.1.108
   H2O + LACT → beta D-Galactose + ALPHA-D-GLUCOSE  (cytosol)
   Genes: CP046176_1_1524 or CP046176_1_1525 or CP046176_1_185 or CP046176_1_3427 or CP046176_1_3552 or CP046176_1_3722 or CP046176_1_3765 or CP046176_1_3833 or CP046176_1_4295 or CP046176_1_511

5. Lactase, EC 3.2.1.108
   H2O + LACT → beta-D-Glucose + beta D-Galactose  (cytosol)
   Genes: CP046176_1_1524 or CP046176_1_1525 or CP046176_1_185 or CP046176_1_3427 or CP046176_1_3552 or CP046176_1_3722 or CP046176_1_3765 or CP046176_1_3833 or CP046176_1_4295 or CP046176_1_511

6. Lactose galactohydrolase, EC 3.2.1.108
   H2O + beta-Lactose → D-Glucose + Galactose  (cytosol)
   Genes: CP046176_1_1524 or CP046176_1_1525 or CP046176_1_185 or CP046176_1_3427 or CP046176_1_3552 or CP046176_1_3722 or CP046176_1_3765 or CP046176_1_3833 or CP046176_1_4295 or CP046176_1_511

Subsystem: lactose degradation III